One subsystem of 265669.9 (emmamglass/PATHGENN), a genome-scale metabolic model of Listeria monocytogenes serotype 4b str. F2365: 3 reactions and 1 gene.
The model file names no subsystems; reactions are grouped by the subsystem or pathway that their identifiers have in BiGG, VMH, KEGG or MetaCyc, so a group may be only a fragment of its pathway.
The model names genes by KEGG entries, such as ffa:FFWV33_04075. These are probably homologs, not this organism's own genes.

1. rxn07804, EC 1.-.-.-
   Trinitrotoluene + 2 NADPH + 2 H+ ⇌ 4-Hydroxylamino-2,6-dinitrotoluene + H2O + 2 NADP  (cytosol)
   Genes: ffa:FFWV33_04075

2. rxn07807, EC 1.-.-.-
   2 NADH + 2 H+ + Trinitrotoluene ⇌ H2O + 2 NAD + 4-Hydroxylamino-2,6-dinitrotoluene  (cytosol)
   Genes: ffa:FFWV33_04075

3. rxn07832, EC 1.-.-.-
   2 NADH + 2 H+ + Trinitrotoluene ⇌ 2-Hydroxylamino-4,6-dinitrotoluene + H2O + 2 NAD  (cytosol)
   Genes: ffa:FFWV33_04075

Subsystem: Nitrotoluene degradation